Path2Models BMID000000142466: Phenylalanine, tyrosine and tryptophan biosynthesis
Organism: Staphylococcus aureus (strain 04-02981)
29 reactions and 19 genes.
The model assigns no subsystems; reactions are grouped by the KEGG pathway of their KEGG reaction, so a group may be only a fragment of its pathway. Arrows are two-way because the pipeline did not curate directions.

1. L-serine hydro-lyase [adding 1-C-(indol-3-yl)glycerol 3-phosphate; L-tryptophan and glyceraldehyde-3-phosphate-forming], EC 4.2.1.20
   H2O + D-glyceraldehyde 3-phosphate + L-tryptophan zwitterion <-> L-serine + (1S,2R)-1-C-(indol-3-yl)glycerol 3-phosphate(2-)  (intracellular)
   Genes: SA2981_1326 or SA2981_1327

2. (1S,2R)-1-C-(indol-3-yl)glycerol 3-phosphate D-glyceraldehyde-3-phosphate-lyase, EC 4.1.2.8, 4.2.1.20
   indole + D-glyceraldehyde 3-phosphate <-> (1S,2R)-1-C-(indol-3-yl)glycerol 3-phosphate(2-)  (intracellular)
   Genes: SA2981_1327

3. 1-(2-Carboxyphenylamino)-1-deoxy-D-ribulose-5-phosphate carboxy-lyase(cyclizing), EC 4.1.1.48
   H(+) + 1-(2-carboxylatophenylamino)-1-deoxy-D-ribulose 5-phosphate(3-) <-> CO(2) + H2O + (1S,2R)-1-C-(indol-3-yl)glycerol 3-phosphate(2-)  (intracellular)
   Genes: SA2981_1324

4. prephenate hydro-lyase (decarboxylating; phenylpyruvate-forming), EC 1.3.1.12, 4.2.1.51, 4.2.1.91
   H(+) + prephenate <-> CO(2) + H2O + keto-phenylpyruvate  (intracellular)
   Genes: SA2981_1872

5. L-arogenate hydro-lyase (decarboxylating; L-phenylalanine-forming), EC 4.2.1.51, 4.2.1.91
   H(+) + L-arogenate(1-) <-> CO(2) + H2O + L-phenylalanine  (intracellular)
   Genes: SA2981_1872

6. Prephenate:NAD+ oxidoreductase(decarboxylating), EC 1.3.1.12, 1.3.1.43, 1.3.1.52
   prephenate + NAD(+) <-> NADH(2-) + CO(2) + 3-(4-hydroxyphenyl)pyruvate  (intracellular)
   Genes: SA2981_1319

7. L-tyrosine:2-oxoglutarate aminotransferase, EC 2.6.1.1, 2.6.1.5, 2.6.1.57, 2.6.1.9
   2-oxoglutarate + L-tyrosine zwitterion <-> 3-(4-hydroxyphenyl)pyruvate + L-glutamate  (intracellular)
   Genes: SA2981_0701 or SA2981_2617

8. Prephenate:NADP+ oxidoreductase(decarboxylating), EC 1.3.1.13, 1.3.1.43
   CO(2) + 3-(4-hydroxyphenyl)pyruvate + NADPH <-> NADP(+) + prephenate  (intracellular)
   Genes: SA2981_1319

9. Shikimate:NADP+ 3-oxidoreductase, EC 1.1.1.25, 1.1.1.282
   H(+) + NADPH + 3-Dehydroshikimate <-> NADP(+) + shikimate  (intracellular)
   Genes: SA2981_1554

10. ATP:shikimate 3-phosphotransferase, EC 2.7.1.71
   H(+) + 3-phosphoshikimate + ADP <-> ATP + shikimate  (intracellular)
   Genes: SA2981_1496

11. Shikimate:pyrroloquinoline-quinone 3-oxidoreductase, EC 1.1.5.8, 1.1.99.25
   3-Dehydroshikimate + pyrroloquinoline quinol(3-) <-> pyrroloquinoline quinone + shikimate  (intracellular)
   Genes: SA2981_1554

12. shikimate:NAD+ 3-oxidoreductase, EC 1.1.1.-, 1.1.1.25, 1.1.1.282
   H(+) + NADH(2-) + 3-Dehydroshikimate <-> shikimate + NAD(+)  (intracellular)
   Genes: SA2981_1554

13. L-phenylalanine:NAD+ oxidoreductase (deaminating), EC 1.4.1.20, 1.4.1.9
   H2O + NAD(+) + L-phenylalanine <-> H(+) + NADH(2-) + NH4(+) + keto-phenylpyruvate  (intracellular)
   Genes: SA2981_0701 or SA2981_2617

14. chorismate pyruvate-lyase (amino-accepting; anthranilate-forming), EC 4.1.3.27
   H(+) + anthranilate + H2O + pyruvate <-> NH4(+) + chorismate(2-)  (intracellular)
   Genes: SA2981_1321 or SA2981_1322

15. 5-O-(1-Carboxyvinyl)-3-phosphoshikimate phosphate-lyase (chorismate-forming), EC 4.2.3.5
   chorismate(2-) + phosphate <-> 5-O-(1-carboxylatovinyl)-3-phosphonatoshikimate  (intracellular)
   Genes: SA2981_1422

16. Phosphoenolpyruvate:3-phosphoshikimate 5-O-(1-carboxyvinyl)-transferase, EC 2.5.1.19
   3-phosphoshikimate + phosphoenolpyruvate <-> 5-O-(1-carboxylatovinyl)-3-phosphonatoshikimate + phosphate  (intracellular)
   Genes: SA2981_1420

17. Chorismate pyruvate-lyase (amino-accepting), EC 4.1.3.27
   H(+) + anthranilate + pyruvate + L-glutamate <-> chorismate(2-) + L-glutamine zwitterion  (intracellular)
   Genes: SA2981_1321 or SA2981_1322

18. Chorismate pyruvatemutase, EC 5.4.99.5
   chorismate(2-) <-> prephenate  (intracellular)
   Genes: SA2981_1601 or SA2981_1695

19. L-Phenylalanine:oxygen oxidoreductase (deaminating), EC 1.4.3.2
   H2O + dioxygen + L-phenylalanine <-> NH4(+) + keto-phenylpyruvate + hydrogen peroxide  (intracellular)
   Genes: SA2981_0701 or SA2981_2617

20. L-Tyrosine:oxygen oxidoreductase (deaminating), EC 1.4.3.2
   H(+) + H2O + dioxygen + L-tyrosine zwitterion <-> H(+) + NH4(+) + 3-(4-hydroxyphenyl)pyruvate + hydrogen peroxide  (intracellular)
   Genes: SA2981_0701 or SA2981_2617

21. L-tyrosine:pyruvate aminotransferase, EC 2.6.1.58
   pyruvate + L-tyrosine zwitterion <-> 3-(4-hydroxyphenyl)pyruvate + L-alanine zwitterion  (intracellular)
   Genes: SA2981_0701 or SA2981_2617

22. L-phenylalanine:pyruvate aminotransferase, EC 2.6.1.58
   pyruvate + L-phenylalanine <-> keto-phenylpyruvate + L-alanine zwitterion  (intracellular)
   Genes: SA2981_0701 or SA2981_2617

23. L-Phenylalanine:2-oxoglutarate aminotransferase, EC 2.6.1.1, 2.6.1.24, 2.6.1.42, 2.6.1.5, 2.6.1.57, 2.6.1.58, 2.6.1.60, 2.6.1.7, 2.6.1.9
   2-oxoglutarate + L-phenylalanine <-> keto-phenylpyruvate + L-glutamate  (intracellular)
   Genes: SA2981_0701 or SA2981_2617

24. L-serine hydro-lyase (adding indole; L-tryptophan-forming), EC 4.2.1.122, 4.2.1.20
   H2O + L-tryptophan zwitterion <-> indole + L-serine  (intracellular)
   Genes: SA2981_1326 or SA2981_1327

25. Phosphoenolpyruvate:D-erythrose-4-phosphate C-(1-carboxyvinyl)transferase (phosphate hydrolysing, 2-carboxy-2-oxoethyl-forming), EC 2.5.1.54, 4.1.2.15
   H2O + D-erythrose 4-phosphate(2-) + phosphoenolpyruvate <-> 7-phospho-2-dehydro-3-deoxy-D-arabino-heptonate + phosphate  (intracellular)
   Genes: SA2981_1695

26. 2-Dehydro-3-deoxy-D-arabino-heptonate 7-phosphate phosphate-lyase (cyclyzing), EC 4.2.3.4, 4.6.1.3
   (-)-3-dehydroquinate + phosphate <-> 7-phospho-2-dehydro-3-deoxy-D-arabino-heptonate  (intracellular)
   Genes: SA2981_1421

27. N-(5-Phospho-D-ribosyl)anthranilate:pyrophosphate phosphoribosyl-transferase, EC 2.4.2.18
   anthranilate + 5-phosphoribosyl diphosphate <-> diphosphate(3-) + N-(5-phosphonato-beta-D-ribosyl)anthranilate  (intracellular)
   Genes: SA2981_1323

28. N-(5-Phospho-beta-D-ribosyl)anthranilate ketol-isomerase, EC 5.3.1.24
   N-(5-phosphonato-beta-D-ribosyl)anthranilate <-> 1-(2-carboxylatophenylamino)-1-deoxy-D-ribulose 5-phosphate(3-)  (intracellular)
   Genes: SA2981_1325

29. 3-Dehydroquinate hydro-lyase, EC 4.2.1.10
   H2O + 3-Dehydroshikimate <-> (-)-3-dehydroquinate  (intracellular)
   Genes: SA2981_0784

Genes: SA2981_1326, SA2981_1327, SA2981_0701, SA2981_2617, SA2981_1695, SA2981_1422, SA2981_1324, SA2981_1325, SA2981_1323, SA2981_1321, SA2981_1322, SA2981_1601, SA2981_1872, SA2981_1319, SA2981_1420, SA2981_1496, SA2981_1554, SA2981_0784, SA2981_1421